Pentose and glucuronate interconversions in an organism or community that the file does not name
Subsystem of rk_E_siliculosus (natJimenez/eukaryo_methods), a genome-scale metabolic model of an organism or community that the file does not name. It holds 17 reactions and 20 genes.
The model file names no subsystems; reactions are grouped by the subsystem or pathway that their identifiers have in BiGG, VMH, KEGG or MetaCyc, so a group may be only a fragment of its pathway.

1. 2,5-dioxopentanoate:NADP+ 5-oxidoreductase, EC 1.2.1.3, 1.2.1.26
   H2O + NADP+ + 2,5-Dioxopentanoate ⇌ NADPH + 2-Oxoglutarate + H+  (system)
   Genes: CBJ33263.1 or CBJ26967.1
   Rhea 11299; KEGG R00264
   Note: Included by getKEGGModelForOrganism (using HMMs)

2. UTP:alpha-D-glucose-1-phosphate uridylyltransferase, EC 2.7.7.9, 2.7.7.64
   UTP + D-Glucose 1-phosphate ⇌ Diphosphate + UDP-glucose  (system)
   Genes: CBJ29352.1 or CBN79565.1 or CBN77525.1
   Rhea 19892; KEGG R00289
   Note: Included by getKEGGModelForOrganism (using HMMs)

3. UDP-glucose:NAD+ 6-oxidoreductase, EC 1.1.1.22
   H2O + 2 NAD+ + UDP-glucose ⇌ 2 NADH + 2 H+ + UDP-glucuronate  (system)
   Genes: CBJ28343.1
   Rhea 23599; KEGG R00286
   Note: Included by getKEGGModelForOrganism (using HMMs)

4. UTP:1-phospho-alpha-D-glucuronate uridylyltransferase, EC 2.7.7.44, 2.7.7.64
   UTP + D-Glucuronate 1-phosphate ⇌ Diphosphate + UDP-glucuronate  (system)
   Genes: CBN79565.1 or CBN77525.1
   Rhea 16328; KEGG R01381
   Note: Included by getKEGGModelForOrganism (using HMMs)

5. xylitol:NADP+ oxidoreductase, EC 1.1.1.21, 1.1.1.307, 1.1.1.431
   NADP+ + Xylitol ⇌ NADPH + H+ + D-Xylose  (system)
   Genes: CBJ30928.1
   Rhea 27448; KEGG R01431
   Note: Included by getKEGGModelForOrganism (using HMMs)

6. D-xylose:NADP+ 1-oxidoreductase, EC 1.1.1.179
   NADP+ + D-Xylose ⇌ NADPH + H+ + D-Xylonolactone  (system)
   Genes: CBJ27518.1
   Rhea 22003; KEGG R01430
   Note: Included by getKEGGModelForOrganism (using HMMs)

7. L-gulonate:NADP+ 6-oxidoreductase, EC 1.1.1.2, 1.1.1.19
   NADP+ + L-Gulonate ⇌ NADPH + H+ + D-Glucuronate  (system)
   Genes: CBJ30928.1 or CBN78444.1
   Rhea 14912; KEGG R01481
   Note: Included by getKEGGModelForOrganism (using HMMs)

8. ATP:D-ribulose 5-phosphotransferase, EC 2.7.1.16, 2.7.1.47
   ATP + D-Ribulose ⇌ ADP + D-Ribulose 5-phosphate  (system)
   Genes: CBJ31418.1 or CBJ31943.1
   Rhea 17604; KEGG R01526
   Note: Included by getKEGGModelForOrganism (using HMMs)

9. 2-Dehydro-3-deoxy-D-gluconate:NAD+ 5-oxidoreductase, EC 1.1.1.125, 1.1.1.127
   NAD+ + 2-Dehydro-3-deoxy-D-gluconate ⇌ NADH + H+ + (4S)-4,6-Dihydroxy-2,5-dioxohexanoate  (system)
   Genes: CBN78841.1
   Rhea 24235; KEGG R01542
   Note: Included by getKEGGModelForOrganism (using HMMs)

10. L-Arabitol:NAD+ 1-oxidoreductase, EC 1.1.1.21, 1.1.1.-
   NAD+ + L-Arabitol ⇌ NADH + H+ + L-Arabinose  (system)
   Genes: CBJ30928.1
   Rhea 25228; KEGG R01758
   Note: Included by getKEGGModelForOrganism (using HMMs)

11. L-Arabitol:NADP+ 1-oxidoreductase, EC 1.1.1.21, 1.1.1.-
   NADP+ + L-Arabitol ⇌ NADPH + H+ + L-Arabinose  (system)
   Genes: CBJ30928.1
   Rhea 25232; KEGG R01759
   Note: Included by getKEGGModelForOrganism (using HMMs)

12. xylitol:NAD+ 2-oxidoreductase (D-xylulose-forming), EC 1.1.1.9, 1.1.1.14
   NAD+ + Xylitol ⇌ NADH + H+ + D-Xylulose  (system)
   Genes: CBJ49100.1
   Rhea 20436; KEGG R01896
   Note: Included by getKEGGModelForOrganism (using HMMs)

13. ATP:D-xylulose 5-phosphotransferase, EC 2.7.1.17
   ATP + D-Xylulose ⇌ ADP + D-Xylulose 5-phosphate  (system)
   Genes: CBJ25521.1 or CBJ33890.1
   Rhea 10967; KEGG R01639
   Note: Included by getKEGGModelForOrganism (using HMMs)

14. Xylitol:NADP+ 4-oxidoreductase (L-xylulose-forming), EC 1.1.1.10
   NADP+ + Xylitol ⇌ NADPH + H+ + L-Xylulose  (system)
   Genes: CBN78841.1 or CBJ28016.1 or CBJ28018.1 or CBJ28015.1 or CBJ31195.1
   Rhea 17028; KEGG R01904
   Note: Included by getKEGGModelForOrganism (using HMMs)

15. L-galactonate:NADP+ oxidoreductase, EC 1.1.1.365, 1.1.1.-
   NADP+ + L-Galactonate ⇌ NADPH + H+ + D-Galacturonate  (system)
   Genes: CBN79316.1
   Rhea 26348; KEGG R07676
   Note: Included by getKEGGModelForOrganism (using HMMs)

16. L-galactonate:NAD+ oxidoreductase, EC 1.1.1.-
   NAD+ + L-Galactonate ⇌ NADH + H+ + D-Galacturonate  (system)
   Genes: CBN79316.1
   KEGG R10565
   Note: Included by getKEGGModelForOrganism (using HMMs)

17. glycerol:NADP+ oxidoreductase (D/L-glyceraldehyde-forming), EC 1.1.1.372
   NADPH + H+ + L-Glyceraldehyde ⇌ NADP+ + Glycerol  (system)
   Genes: CBJ30928.1
   Rhea 38114; KEGG R10563
   Note: Included by getKEGGModelForOrganism (using HMMs)